Pathway: Folate biosynthesis - Curtobacterium sp. SGAir0471
KEGG pathway cug00790
Organism: Curtobacterium sp. SGAir0471 (Prokaryotes > Bacteria > Actinomycetota > Curtobacterium)
Projected from a reference pathway through KEGG orthologs, so not all of it need apply to this organism.
Class: Metabolism > Metabolism of cofactors and vitamins

## Tetrahydrofolate biosynthesis, GTP => THF (module M00126, partly present)
1. GTP => Formamidopyrimidine nucleoside triphosphate. GTP + H2O <=> Formamidopyrimidine nucleoside triphosphate (R00428, EC 3.5.4.16). Catalysed by GTP cyclohydrolase IA: C1N91_15735.
2. Formamidopyrimidine nucleoside triphosphate => 2,5-Diaminopyrimidine nucleoside triphosphate. Formamidopyrimidine nucleoside triphosphate + H2O <=> 2,5-Diaminopyrimidine nucleoside triphosphate + Formate (R05046, EC 3.5.4.16). Catalysed by GTP cyclohydrolase IA: C1N91_15735.
3. 2,5-Diaminopyrimidine nucleoside triphosphate <=> 2,5-Diamino-6-(5'-triphosphoryl-3',4'-trihydroxy-2'-oxopentyl)-amino-4-oxopyrimidine (R05048, EC 3.5.4.16). Catalysed by GTP cyclohydrolase IA: C1N91_15735.
4. 2,5-Diamino-6-(5'-triphosphoryl-3',4'-trihydroxy-2'-oxopentyl)-amino-4-oxopyrimidine => 7,8-Dihydroneopterin 3'-triphosphate. 7,8-Dihydroneopterin 3'-triphosphate + H2O <=> 2,5-Diamino-6-(5'-triphosphoryl-3',4'-trihydroxy-2'-oxopentyl)-amino-4-oxopyrimidine (R04639, EC 3.5.4.16). Catalysed by GTP cyclohydrolase IA: C1N91_15735.
5. 7,8-Dihydroneopterin 3'-triphosphate => Dihydroneopterin phosphate. Reaction R04638. No gene is listed for this step.
6. Dihydroneopterin phosphate => 7,8-Dihydroneopterin. Reaction R04621. No gene is listed for this step.
7. 7,8-Dihydroneopterin => 6-(Hydroxymethyl)-7,8-dihydropterin. 7,8-Dihydroneopterin <=> Glycolaldehyde + 6-(Hydroxymethyl)-7,8-dihydropterin (R03504, EC 4.1.2.25). Catalysed by 7,8-dihydroneopterin aldolase/epimerase/oxygenase: folB (C1N91_00700).
8. 6-(Hydroxymethyl)-7,8-dihydropterin => 6-Hydroxymethyl-7,8-dihydropterin diphosphate. ATP + 6-(Hydroxymethyl)-7,8-dihydropterin <=> AMP + 6-Hydroxymethyl-7,8-dihydropterin diphosphate (R03503, EC 2.7.6.3). Catalysed by 2-amino-4-hydroxy-6-hydroxymethyldihydropteridine diphosphokinase: folK (C1N91_00705).
9. From the product of step 7: 6-(Hydroxymethyl)-7,8-dihydropterin => Dihydropteroate. 6-(Hydroxymethyl)-7,8-dihydropterin + 4-Aminobenzoate <=> Dihydropteroate + H2O (R03066, EC 2.5.1.15). Catalysed by dihydropteroate synthase: folP (C1N91_00695).
10. From the product of step 8: 6-Hydroxymethyl-7,8-dihydropterin diphosphate => Dihydropteroate. 6-Hydroxymethyl-7,8-dihydropterin diphosphate + 4-Aminobenzoate <=> Diphosphate + Dihydropteroate (R03067, EC 2.5.1.15). Catalysed by dihydropteroate synthase: folP.
11. Dihydropteroate => Dihydrofolate. ATP + Dihydropteroate + L-Glutamate <=> ADP + Orthophosphate + Dihydrofolate (R02237, EC 6.3.2.12, 6.3.2.17). Catalysed by dihydrofolate synthase / folylpolyglutamate synthase: C1N91_04930.
12. Dihydrofolate <=> Tetrahydrofolate. Tetrahydrofolate + NAD+ <=> Dihydrofolate + NADH + H+ (R00936, EC 1.5.1.3). Catalysed by dihydrofolate reductase: C1N91_05250. Alternatively: Tetrahydrofolate + NADP+ <=> Dihydrofolate + NADPH + H+ (R00939, EC 1.5.1.3). Catalysed by dihydrofolate reductase: C1N91_05250.

## PreQ1 biosynthesis, GTP => 7-Aminomethyl-7-deazaguanine (module M00988, partly present)
1. GTP => Formamidopyrimidine nucleoside triphosphate. Reaction R00428 (C1N91_15735), as in step 1 of module M00126.
2. Formamidopyrimidine nucleoside triphosphate => 2,5-Diaminopyrimidine nucleoside triphosphate. Reaction R05046 (C1N91_15735), as in step 2 of module M00126.
3. 2,5-Diaminopyrimidine nucleoside triphosphate => 2,5-Diamino-6-(5'-triphosphoryl-3',4'-trihydroxy-2'-oxopentyl)-amino-4-oxopyrimidine. Reaction R05048 (C1N91_15735), as in step 3 of module M00126.
4. 2,5-Diamino-6-(5'-triphosphoryl-3',4'-trihydroxy-2'-oxopentyl)-amino-4-oxopyrimidine => 7,8-Dihydroneopterin 3'-triphosphate. Reaction R04639 (C1N91_15735), as in step 4 of module M00126.
5. 7,8-Dihydroneopterin 3'-triphosphate => 6-Carboxy-5,6,7,8-tetrahydropterin. 7,8-Dihydroneopterin 3'-triphosphate + H2O <=> 6-Carboxy-5,6,7,8-tetrahydropterin + Acetaldehyde + Triphosphate (R09959, EC 4.1.2.50). Catalysed by 6-pyruvoyltetrahydropterin/6-carboxytetrahydropterin synthase: queD (C1N91_12620).
6. 6-Carboxy-5,6,7,8-tetrahydropterin => 7-Carboxy-7-carbaguanine. 6-Carboxy-5,6,7,8-tetrahydropterin <=> 7-Carboxy-7-carbaguanine + Ammonia (R10002, EC 4.3.99.3). Catalysed by 7-carboxy-7-deazaguanine synthase: C1N91_12625.
7. 7-Carboxy-7-carbaguanine => 7-Cyano-7-carbaguanine. 2 ATP + Ammonia + 7-Carboxy-7-carbaguanine <=> 2 AMP + 2 Diphosphate + 7-Cyano-7-carbaguanine (R09978, EC 6.3.4.20). Catalysed by 7-cyano-7-deazaguanine synthase: C1N91_12605.
8. 7-Cyano-7-carbaguanine => 7-Aminomethyl-7-carbaguanine. Reaction R07605. No gene is listed for this step.

## Molybdenum cofactor biosynthesis, GTP => molybdenum cofactor (module M00880, partly present)
1. GTP => (8S)-3',8-Cyclo-7,8-dihydroguanosine 5'-triphosphate. GTP + S-Adenosyl-L-methionine + Reduced acceptor <=> (8S)-3',8-Cyclo-7,8-dihydroguanosine 5'-triphosphate + 5'-Deoxyadenosine + L-Methionine + Acceptor (R09394, EC 4.1.99.22). Catalysed by GTP 3',8-cyclase: C1N91_12945.
2. (8S)-3',8-Cyclo-7,8-dihydroguanosine 5'-triphosphate => Precursor Z. (8S)-3',8-Cyclo-7,8-dihydroguanosine 5'-triphosphate + H2O <=> Precursor Z + Diphosphate (R11372, EC 4.6.1.17). Catalysed by cyclic pyranopterin monophosphate synthase: moaC (C1N91_03010).
3. Precursor Z => Molybdopterin. Precursor Z + 2 Thiocarboxy-[sulfur-carrier protein] <=> Molybdopterin + 2 Sulfur-carrier protein (R09395, EC 2.8.1.12). Catalysed by molybdopterin synthase catalytic subunit: C1N91_03020.
4. Molybdopterin => Adenylated molybdopterin. Reaction R09726. No gene is listed for this step.
5. Adenylated molybdopterin => Molybdoenzyme molybdenum cofactor. Adenylated molybdopterin + Molybdate <=> Molybdoenzyme molybdenum cofactor + AMP + H2O (R09735, EC 2.10.1.1). Catalysed by molybdopterin molybdotransferase: C1N91_03005, C1N91_13615.

## Further reactions
  GTP => 2,5-Diamino-6-(5-phospho-D-ribosylamino)pyrimidin-4(3H)-one. GTP + 4 H2O <=> Formate + 2,5-Diamino-6-(5-phospho-D-ribosylamino)pyrimidin-4(3H)-one + 2 Orthophosphate (R00425, EC 3.5.4.25). Catalysed by GTP cyclohydrolase II: ribA (C1N91_10800).
  7,8-Dihydroneopterin 3'-triphosphate => 6-Pyruvoyltetrahydropterin. 7,8-Dihydroneopterin 3'-triphosphate <=> 6-Pyruvoyltetrahydropterin + Triphosphate (R04286, EC 4.2.3.12). Catalysed by 6-pyruvoyltetrahydropterin/6-carboxytetrahydropterin synthase: queD.
  7,8-Dihydroneopterin => 7,8-Dihydroxanthopterin. 7,8-Dihydroneopterin + Oxygen <=> 7,8-Dihydroxanthopterin + Formate + Glycolaldehyde (R11037, EC 1.13.11.81). Catalysed by 7,8-dihydroneopterin aldolase/epimerase/oxygenase: folB.
  7,8-Dihydroneopterin <=> 7,8-Dihydromonapterin (R11073, EC 5.1.99.8). Catalysed by 7,8-dihydroneopterin aldolase/epimerase/oxygenase: folB.
  Dihydrofolate <=> Folate. Dihydrofolate + NAD+ <=> Folate + NADH + H+ (R02235, EC 1.5.1.3). Catalysed by dihydrofolate reductase: C1N91_05250.
  Folate => Tetrahydrofolate. Tetrahydrofolate + 2 NAD+ <=> Folate + 2 NADH + 2 H+ (R00937, EC 1.5.1.3). Catalysed by dihydrofolate reductase: C1N91_05250.
  Tetrahydrofolate <=> THF-L-glutamate. ATP + Tetrahydrofolate + L-Glutamate <=> ADP + Orthophosphate + THF-L-glutamate (R00942, EC 6.3.2.17). Catalysed by dihydrofolate synthase / folylpolyglutamate synthase: C1N91_04930.
  Folate => Tetrahydrofolate. Tetrahydrofolate + 2 NADP+ <=> Folate + 2 NADPH + 2 H+ (R00940, EC 1.5.1.3). Catalysed by dihydrofolate reductase: C1N91_05250.
  Dihydrofolate <=> Folate. Dihydrofolate + NADP+ <=> Folate + NADPH + H+ (R02236, EC 1.5.1.3). Catalysed by dihydrofolate reductase: C1N91_05250.
  7,8-Dihydrobiopterin => Tetrahydrobiopterin. Tetrahydrobiopterin + NADP+ <=> 7,8-Dihydrobiopterin + NADPH + H+ (R11765, EC 1.5.1.3). Catalysed by dihydrofolate reductase: C1N91_05250.
  Chorismate => 4-Amino-4-deoxychorismate. Chorismate + L-Glutamine <=> 4-Amino-4-deoxychorismate + L-Glutamate (R01716, EC 2.6.1.85). Catalysed by para-aminobenzoate synthetase component II: C1N91_00075.
  4-Amino-4-deoxychorismate => 4-Aminobenzoate. 4-Amino-4-deoxychorismate <=> 4-Aminobenzoate + Pyruvate (R05553, EC 4.1.3.38). Catalysed by 4-amino-4-deoxychorismate lyase: C1N91_05100.
  THF-polyglutamate <=> THF-polyglutamate. ATP + THF-polyglutamate(n) + L-Glutamate <=> ADP + Orthophosphate + THF-polyglutamate(n+1) (R04241, EC 6.3.2.17). Catalysed by dihydrofolate synthase / folylpolyglutamate synthase: C1N91_04930.
